model_modified (SysBioChalmers/EnzymeConstrained_humanModels): Cholesterol metabolism
Organism: Homo sapiens
48 reactions and 24 genes.

1. HMR_1437, EC 2.3.3.10
   acetoacetyl-CoA + acetyl-CoA + H2O -> CoA + H+ + HMG-CoA  (cytosol)
   Genes: HMGCS1
   Evidence: PMID 7913309, 11087424, 11108725, 1358203, 7893153

2. HMR_1451, EC 4.1.1.33
   (R)-5-diphosphomevalonate + ATP -> ADP + CO2 + isopentenyl-pPP + Pi  (cytosol)
   Genes: MVD
   Evidence: PMID 8626466, 11108725, 12121718, 12520181, 12736493, 12913254, 14972328, 15467276, 17180682, 9375384

3. HMR_1457, EC 2.5.1.1, 2.5.1.10, 2.5.1.29
   dimethylallyl-PP + isopentenyl-pPP -> geranyl-PP + PPi  (cytosol)
   Genes: GGPS1 or FDPS
   Evidence: PMID 10026212, 9741684, 16684881, 11108725, 12121718, 17180682, 7295734, 8119922, 8188698

4. HMR_1460, EC 2.5.1.1, 2.5.1.10, 2.5.1.29
   geranyl-PP + isopentenyl-pPP -> farnesyl-PP + PPi  (cytosol)
   Genes: GGPS1 or FDPS
   Evidence: PMID 10026212, 9741684, 16684881, 11108725, 12121718, 17180682, 7295734, 8119922, 8188698

5. HMR_1570, EC 1.3.1.72
   H+ + NADPH + zymosterol -> cholestenol + NADP+  (cytosol)
   Genes: DHCR24
   Evidence: PMID 12162789, 9291139, 9638657

6. HMR_1577, EC 4.1.3.4
   HMG-CoA -> acetoacetate + acetyl-CoA  (mitochondria)
   Genes: HMGCL
   Evidence: PMID 8440722, 164460

7. HMR_1576, EC 6.2.1.16
   acetoacetate + ATP + CoA -> acetoacetyl-CoA + AMP + PPi  (mitochondria)
   Genes: AACS
   Evidence: PMID 4073493

8. HMR_3105, EC 2.3.1.9
   acetoacetyl-CoA + CoA <-> 2 acetyl-CoA  (peroxisome)
   Genes: ACAT2
   Evidence: PMID 10064897, 10806397, 1121274, 11330060, 15733928, 1679347, 16927236, 17236799, 1735445, 1979337, 3194209, 6131897, 6378901, 7911016, 8241273

9. HMR_4630, EC 1.1.1.34
   2 H+ + HMG-CoA + 2 NADPH -> (R)-mevalonate + CoA + 2 NADP+  (peroxisome)
   Genes: HMGCR
   Evidence: PMID 10698924, 11108725, 12454262, 3745272, 3883347

10. Mevalonate Kinase (ATP), EC 2.7.1.36
   (R)-mevalonate + ATP -> ADP + H+ + (R)-5-phosphomevalonate  (peroxisome)
   Genes: MVK
   Evidence: PMID 11111079

11. Phosphomevalonate Kinase, EC 2.7.4.2
   ATP + (R)-5-phosphomevalonate -> ADP + (R)-5-diphosphomevalonate  (peroxisome)
   Genes: PMVK
   Evidence: PMID 11111079

12. Diphosphomevalonate Decarboxylase, EC 4.1.1.33
   ATP + (R)-5-diphosphomevalonate -> ADP + CO2 + isopentenyl-pPP + Pi  (peroxisome)
   Genes: MVD
   Evidence: PMID 8188698

13. Dimethylallyltranstransferase, EC 2.5.1.1
   isopentenyl-pPP + dimethylallyl-PP -> PPi + geranyl-PP  (peroxisome)
   Genes: FDPS
   Evidence: PMID 8188698

14. Geranyltranstransferase, EC 2.5.1.10
   isopentenyl-pPP + geranyl-PP -> PPi + farnesyl-PP  (peroxisome)
   Genes: FDPS
   Evidence: PMID 8188698

15. Isopentenyl-Diphosphate D-Isomerase, EC 5.3.3.2
   isopentenyl-pPP <-> dimethylallyl-PP  (peroxisome)
   Genes: IDI1
   Evidence: PMID 11111079

16. Hydroxymethylglutaryl Coenzyme A Lyase, EC 4.1.3.4
   HMG-CoA -> acetyl-CoA + acetoacetate  (peroxisome)
   Genes: HMGCL
   Evidence: PMID 11111079

17. Squalene Synthase, EC 2.5.1.21
   H+ + NADPH + 2 farnesyl-PP -> NADP+ + 2 PPi + squalene  (endoplasmic reticulum)
   Genes: FDFT1
   Evidence: PMID 1318747

18. Squalene Epoxidase, Endoplasmic Reticular (NADP), EC 1.14.99.7
   H+ + NADPH + O2 + squalene -> H2O + NADP+ + squalene 2,3-oxide  (endoplasmic reticulum)
   Genes: SQLE
   Evidence: PMID 1964954

19. Lanosterol Synthase, EC 5.4.99.7
   squalene 2,3-oxide -> lanosterol  (endoplasmic reticulum)
   Genes: LSS
   Evidence: PMID 17925399, 17925400, 18830876, 18830877

20. Lanosterol, NADPH:Oxygen Oxidoreductase (14-Methyl Cleaving), EC 1.14.13.70
   2 H+ + 3 NADPH + 3 O2 + lanosterol <-> formate + 4 H2O + 3 NADP+ + 4,4-dimethyl-5alpha-cholesta-8,14,24-trien-3beta-ol  (endoplasmic reticulum)
   Genes: CYP51A1
   Evidence: PMID 11969204, 7946524

21. C-14 Sterol Reductase, EC 1.3.1.70
   H+ + NADPH + 4,4-dimethyl-5alpha-cholesta-8,14,24-trien-3beta-ol -> NADP+ + 14-demethyllanosterol  (endoplasmic reticulum)
   Genes: TM7SF2
   Evidence: PMID 16784888

22. C-4 Sterol Methyl Oxidase (4, 4-Dimethylzymosterol), EC 4.2.1.17
   3 H+ + 3 NADPH + 3 O2 + 14-demethyllanosterol -> 4 H2O + 3 NADP+ + 4alpha-carboxy-4beta-methyl-5alpha-cholesta-8,24-dien-3beta-ol  (endoplasmic reticulum)
   Genes: MSMO1

23. C-3 Sterol Dehydrogenase (4-Methylzymosterol)
   NADP+ + 4alpha-carboxy-4beta-methyl-5alpha-cholesta-8,24-dien-3beta-ol -> CO2 + H+ + NADPH + 3-keto-4-methylzymosterol  (endoplasmic reticulum)
   Genes: NSDHL
   Evidence: PMID 10710235, 14506130

24. C-4 Methyl Sterol Oxidase
   NADP+ + O2 + 3-keto-4-methylzymosterol -> CO2 + H+ + NADPH + Zymosterol Intermediate 2  (endoplasmic reticulum)
   Genes: NSDHL

25. C-3 Sterol Keto Reductase (Zymosterol), EC 4.2.1.17
   H+ + NADPH + Zymosterol Intermediate 2 -> NADP+ + zymosterol  (endoplasmic reticulum)
   Genes: HSD17B4
   Evidence: PMID 12829805

26. 3-Beta-Hydroxysteroid-Delta (8), Delta (7)-Isomerase, EC 5.3.3.5
   zymosterol -> 5alpha-cholesta-7,24-dien-3beta-ol  (endoplasmic reticulum)
   Genes: EBP
   Evidence: PMID 10391219

27. Lathosterol Oxidase, EC 1.3.3.2
   H+ + NADPH + O2 + 5alpha-cholesta-7,24-dien-3beta-ol -> 2 H2O + NADP+ + 7-dehydrodesmosterol  (endoplasmic reticulum)
   Genes: SC5D
   Evidence: PMID 10344195

28. 7-Dehydrocholesterol Reductase, EC 1.3.1.21
   H+ + NADPH + 7-dehydrodesmosterol -> NADP+ + desmosterol  (endoplasmic reticulum)
   Genes: DHCR7
   Evidence: PMID 9465114

29. 24-Dehydrocholesterol Reductase [Precursor], EC 2.3.1.42
   FADH2 + desmosterol -> cholesterol + FAD  (endoplasmic reticulum)
   Genes: DHCR24
   Evidence: PMID 17984220, 19520779, 19520780

30. Desmosterol Reductase
   H+ + NADPH + desmosterol -> cholesterol + NADP+  (endoplasmic reticulum)
   Genes: DHCR24
   Evidence: PMID 17015489, 18216769, 6833883, 11229876

31. Lanosterol D24-Reductase, EC 1.3.1.72
   NADP+ + lathosterol <-> H+ + NADPH + 5alpha-cholesta-7,24-dien-3beta-ol  (endoplasmic reticulum)
   Genes: DHCR24
   Evidence: PMID 7946524

32. Delta24-Sterol Reductase, EC 1.3.1.72
   H+ + NADPH + zymosterol <-> NADP+ + cholestenol  (endoplasmic reticulum)
   Genes: DHCR24
   Evidence: PMID 12162789, 9291139, 9638657

33. 3-Beta-Hydroxysteroid-Delta (8), Delta (7)-Isomerase, EC 5.3.3.5
   cholestenol -> lathosterol  (endoplasmic reticulum)
   Genes: EBP
   Evidence: PMID 10391219

34. Lathosterol Oxidase, EC 1.3.3.2
   H+ + NADPH + O2 + lathosterol -> 2 H2O + NADP+ + provitamin D3  (endoplasmic reticulum)
   Genes: SC5D
   Evidence: PMID 10344195

35. 7-Dehydrocholesterol Reductase, EC 1.3.1.21
   H+ + NADPH + provitamin D3 -> cholesterol + NADP+  (endoplasmic reticulum)
   Genes: DHCR7
   Evidence: PMID 15670717

36. 5Alpha-Cholest-7-En-3Beta-Ol Delta7-Delta8-Isomerase, EC 5.3.3.5
   lathosterol <-> cholestenol  (endoplasmic reticulum)
   Genes: EBP
   Evidence: PMID 12133002, 4475632, 5810070

37. C-4 Methyl Sterol Oxidase
   NAD+ + O2 + 3-keto-4-methylzymosterol -> CO2 + H+ + NADH + Zymosterol Intermediate 2  (endoplasmic reticulum)
   Genes: MSMO1 or NSDHL

38. C-3 Sterol Dehydrogenase (4-Methylzymosterol), EC 5.3.3.1
   NAD+ + 4alpha-carboxy-4beta-methyl-5alpha-cholesta-8,24-dien-3beta-ol -> CO2 + H+ + NADH + 3-keto-4-methylzymosterol  (endoplasmic reticulum)
   Genes: NSDHL
   Evidence: PMID 12829805

39. 4, 4-Dimethyl-5A-Cholesta-8, 24-Dien-3B-Ol:NADP+ D14-Oxidoreductase, EC 1.3.1.70
   NADP+ + 14-demethyllanosterol <-> H+ + NADPH + 4,4-dimethyl-5alpha-cholesta-8,14,24-trien-3beta-ol  (endoplasmic reticulum)
   Genes: TM7SF2
   Evidence: PMID 11969204, 7946524

40. Presqualene Diphosphate:Farnesyl-Diphosphate Farnesyltransferase, EC 2.5.1.21
   H+ + NADPH + presqualene-PP <-> NADP+ + PPi + squalene  (endoplasmic reticulum)
   Genes: FDFT1
   Evidence: PMID 10449533, 1527001, 7864626, 8509416

41. Farnesyl-Diphosphate:Farnesyl-Diphosphate Farnesyltransferase, EC 2.5.1.21
   2 farnesyl-PP <-> PPi + presqualene-PP  (endoplasmic reticulum)
   Genes: FDFT1
   Evidence: PMID 11108725, 1527001, 17180682, 7864626, 8509416

42. Delta14-Sterol Reductase, EC 1.3.1.70
   H+ + NADPH + 4,4-Dimethylcholesta-8(9),14-Dien-3Beta-Ol <-> 4,4-dimethyl-5alpha-cholesta-8-en-3-beta-ol + NADP+  (cytosol)
   Genes: TM7SF2
   Evidence: PMID 11111101

43. Hydrolysis of 1-Gamma-Linolenoyl-Cholesterol, Cholesterol-Ester (18:3, Delta 6, 9, 12), EC 3.1.1.13
   H2O + 1-Gamma-Linolenoyl-Cholesterol, Cholesterol-Ester (18:3, Delta 6, 9, 12) -> cholesterol + gamma-linolenate + H+  (lysosome)
   Genes: LIPA
   Evidence: PMID 377822

44. Hydrolysis of 1-Linoleoyl-Cholesterol, Cholesterol-Ester (18:2, Delta 9, 12), EC 3.1.1.13
   H2O + 1-Linoleoyl-Cholesterol, Cholesterol-Ester (18:2, Delta 9, 12) -> cholesterol + H+ + linoleate  (lysosome)
   Genes: LIPA
   Evidence: PMID 377822

45. Hydrolysis of 1-Vaccenoyl-Cholesterol, Cholesterol-Ester (18:1, Delta 11), EC 3.1.1.13
   H2O + 1-Vaccenoyl-Cholesterol, Cholesterol-Ester (18:1, Delta 11) -> cholesterol + cis-vaccenic acid + H+  (lysosome)
   Genes: LIPA
   Evidence: PMID 377822

46. Hydrolysis of 1-Timnodnoyl-Cholesterol, Cholesterol-Ester (20:5, Delta 5, 8, 11, 14, 17), EC 3.1.1.13
   H2O + 1-Timnodnoyl-Cholesterol, Cholesterol-Ester (20:5, Delta 5,8,11,14,17) -> cholesterol + EPA + H+  (lysosome)
   Genes: LIPA
   Evidence: PMID 377822

47. Hydrolysis of Cholesteryl Arachidonate, Cholesterol-Ester (20:4, Delta 5, 8, 11, 14), EC 3.1.1.13
   H2O + Cholesteryl Arachidonate, Cholesterol-Ester (20:4, Delta 5,8,11,14) -> arachidonate + cholesterol + H+  (lysosome)
   Genes: LIPA
   Evidence: PMID 377822

48. Hydrolysis of Cholesteryl Docosahexanoate, Cholesterol-Ester (22:6, Delta 4, 7, 10, 13, 16, 19), EC 3.1.1.13
   H2O + Cholesteryl Docosahexanoate, Cholesterol-Ester (22:6, Delta 4,7,10,13,16,19) -> cholesterol + DHA + H+  (lysosome)
   Genes: LIPA
   Evidence: PMID 377822